sma_target_model_sco_complete (kaist-sbml/gem): Membrane Lipid Metabolism
Organism: an organism or community that the file does not name
45 reactions and 54 genes.

1. acetyl-CoA acyltransferase (hexadecanoyl-CoA) (r) (ACACT8r)
   3-Oxooctadecanoyl-CoA + Coenzyme A <=> Palmitoyl-CoA (n-C16:0CoA) + Acetyl-CoA  (cytoplasm)
   Genes: SAP1_RS08925 or SAP1_RS30200 or SAP1_RS18210 or SAP1_RS11745 or SAP1_RS36190 or SAP1_RS08535 or SAP1_RS14895 or SAP1_RS07410 or SAP1_RS31995 or SAP1_RS30200 or SAP1_RS36190 or SAP1_RS08535 or SAP1_RS14895 or SAP1_RS07410 or SAP1_RS31995

2. acetyl-CoA C-acetyltransferase (ACACT1r), EC 2.3.1.9
   2 Acetyl-CoA <=> Acetoacetyl-CoA + Coenzyme A  (cytoplasm)
   Genes: SAP1_RS08925 or SAP1_RS30200 or SAP1_RS18210 or SAP1_RS11745 or SAP1_RS36190 or SAP1_RS08535 or SAP1_RS14895 or SAP1_RS07410 or SAP1_RS31995 or SAP1_RS08925 or SAP1_RS30200 or SAP1_RS18210 or SAP1_RS11745 or SAP1_RS36190 or SAP1_RS08535 or SAP1_RS14895 or SAP1_RS07410 or SAP1_RS31995 or SAP1_RS08925 or SAP1_RS30200 or SAP1_RS18210 or SAP1_RS11745 or SAP1_RS36190 or SAP1_RS08535 or SAP1_RS14895 or SAP1_RS07410 or SAP1_RS31995

3. 3-hydroxyacyl-CoA dehydrogenase (acetoacetyl-CoA) (HACD1), EC 1.1.1.35
   Acetoacetyl-CoA + H+ + Nicotinamide adenine dinucleotide - reduced <=> Nicotinamide adenine dinucleotide + (S)-3-Hydroxybutanoyl-CoA  (cytoplasm)
   Genes: SAP1_RS08920 or SAP1_RS22615 or SAP1_RS34750 or SAP1_RS11750 or SAP1_RS10095 or SAP1_RS14965

4. acetyl-CoA C-acyltransferase (butanoyl-CoA) (r) (ACACT2r), EC 2.3.1.16, 2.3.1.9
   Acetyl-CoA + Butanoyl-CoA <=> 3-Oxohexanoyl-CoA + Coenzyme A  (cytoplasm)
   Genes: SAP1_RS08925 or SAP1_RS30200 or SAP1_RS18210 or SAP1_RS11745 or SAP1_RS36190 or SAP1_RS08535 or SAP1_RS14895 or SAP1_RS07410 or SAP1_RS31995 or SAP1_RS30200 or SAP1_RS36190 or SAP1_RS08535 or SAP1_RS14895 or SAP1_RS07410 or SAP1_RS31995

5. 3-hydroxyacyl-CoA dehydrogenase (3-oxohexanoyl-CoA) (HACD2), EC 1.1.1.211, 1.1.1.35
   3-Oxohexanoyl-CoA + Nicotinamide adenine dinucleotide - reduced + H+ <=> Nicotinamide adenine dinucleotide + (S)-3-Hydroxyhexanoyl-CoA  (cytoplasm)
   Genes: SAP1_RS08920 or SAP1_RS22615 or SAP1_RS34750 or SAP1_RS11750 or SAP1_RS10095 or SAP1_RS14965

6. 3-hydroxyacyl-CoA dehydratase (3-hydroxyhexanoyl-CoA) (ECOAH2), EC 4.2.1.17, 4.2.1.74
   (S)-3-Hydroxyhexanoyl-CoA <=> H2O + trans-Hex-2-enoyl-CoA  (cytoplasm)
   Genes: SAP1_RS08920 or SAP1_RS22615 or SAP1_RS34750 or SAP1_RS11750 or SAP1_RS10095 or SAP1_RS14965

7. acyl-CoA dehydrogenase (hexanoyl-CoA) (ACOAD2f), EC 1.3.99.3
   Flavin adenine dinucleotide oxidized + Hexanoyl-CoA (n-C6:0CoA) <=> trans-Hex-2-enoyl-CoA + Flavin adenine dinucleotide reduced  (cytoplasm)
   Genes: SAP1_RS10125 or SAP1_RS34075 or SAP1_RS07395 or SAP1_RS34005 or SAP1_RS35640 or SAP1_RS10125 or SAP1_RS20045 or SAP1_RS04105 or SAP1_RS06840 or SAP1_RS13430 or SAP1_RS27290 or SAP1_RS07235 or SAP1_RS33720 or SAP1_RS27315 or SAP1_RS34005 or SAP1_RS36710 or SAP1_RS25995

8. acetyl-CoA C-acyltransferase (hexanoyl-CoA) (r) (ACACT3r), EC 2.3.1.9
   Acetyl-CoA + Hexanoyl-CoA (n-C6:0CoA) <=> 3-Oxooctanoyl-CoA + Coenzyme A  (cytoplasm)
   Genes: SAP1_RS08925 or SAP1_RS30200 or SAP1_RS18210 or SAP1_RS11745 or SAP1_RS36190 or SAP1_RS08535 or SAP1_RS14895 or SAP1_RS07410 or SAP1_RS31995 or SAP1_RS30200 or SAP1_RS36190 or SAP1_RS08535 or SAP1_RS14895 or SAP1_RS07410 or SAP1_RS31995

9. 3-hydroxyacyl-CoA dehydrogenase (3-oxooctanoyl-CoA) (HACD3), EC 1.1.1.211, 1.1.1.35
   3-Oxooctanoyl-CoA + H+ + Nicotinamide adenine dinucleotide - reduced <=> (S)-3-Hydroxyoctanoyl-CoA + Nicotinamide adenine dinucleotide  (cytoplasm)
   Genes: SAP1_RS08920 or SAP1_RS22615 or SAP1_RS34750 or SAP1_RS11750 or SAP1_RS10095 or SAP1_RS14965

10. 3-hydroxyacyl-CoA dehydratase (3-hydroxyoctanoyl-CoA) (ECOAH3), EC 4.2.1.17, 4.2.1.74
   (S)-3-Hydroxyoctanoyl-CoA <=> H2O + trans-Oct-2-enoyl-CoA  (cytoplasm)
   Genes: SAP1_RS08920 or SAP1_RS22615 or SAP1_RS34750 or SAP1_RS11750 or SAP1_RS10095 or SAP1_RS14965

11. acyl-CoA dehydrogenase (octanoyl-CoA) (ACOAD3f), EC 1.3.3.6, 1.3.8.7, 1.3.8.8
   Octanoyl-CoA (n-C8:0CoA) + Flavin adenine dinucleotide oxidized <=> trans-Oct-2-enoyl-CoA + Flavin adenine dinucleotide reduced  (cytoplasm)
   Genes: SAP1_RS10125 or SAP1_RS34075 or SAP1_RS07395 or SAP1_RS34005 or SAP1_RS35640 or SAP1_RS10125 or SAP1_RS20045 or SAP1_RS04105 or SAP1_RS06840 or SAP1_RS13430 or SAP1_RS27290 or SAP1_RS07235 or SAP1_RS33720 or SAP1_RS27315 or SAP1_RS34005 or SAP1_RS36710 or SAP1_RS25995

12. acetyl-CoA C-acyltransferase (octanoyl-CoA) (r) (ACACT4r), EC 2.3.1.16, 2.3.1.9
   Octanoyl-CoA (n-C8:0CoA) + Acetyl-CoA <=> 3-Oxodecanoyl-CoA + Coenzyme A  (cytoplasm)
   Genes: SAP1_RS08925 or SAP1_RS30200 or SAP1_RS18210 or SAP1_RS11745 or SAP1_RS36190 or SAP1_RS08535 or SAP1_RS14895 or SAP1_RS07410 or SAP1_RS31995 or SAP1_RS30200 or SAP1_RS36190 or SAP1_RS08535 or SAP1_RS14895 or SAP1_RS07410 or SAP1_RS31995

13. 3-hydroxyacyl-CoA dehydrogenase (3-oxodecanoyl-CoA) (HACD4), EC 1.1.1.211, 1.1.1.35
   3-Oxodecanoyl-CoA + H+ + Nicotinamide adenine dinucleotide - reduced <=> (S)-3-Hydroxydecanoyl-CoA + Nicotinamide adenine dinucleotide  (cytoplasm)
   Genes: SAP1_RS08920 or SAP1_RS22615 or SAP1_RS34750 or SAP1_RS11750 or SAP1_RS10095 or SAP1_RS14965

14. 3-hydroxyacyl-CoA dehydratase (3-hydroxydecanoyl-CoA) (ECOAH4), EC 4.2.1.17, 4.2.1.74
   (S)-3-Hydroxydecanoyl-CoA <=> H2O + trans-Dec-2-enoyl-CoA  (cytoplasm)
   Genes: SAP1_RS08920 or SAP1_RS22615 or SAP1_RS34750 or SAP1_RS11750 or SAP1_RS10095 or SAP1_RS14965

15. acyl-CoA dehydrogenase (decanoyl-CoA) (ACOAD4f), EC 1.3.99.3
   Decanoyl-CoA (n-C10:0CoA) + Flavin adenine dinucleotide oxidized <=> Flavin adenine dinucleotide reduced + trans-Dec-2-enoyl-CoA  (cytoplasm)
   Genes: SAP1_RS10125 or SAP1_RS34075 or SAP1_RS07395 or SAP1_RS34005 or SAP1_RS35640 or SAP1_RS10125 or SAP1_RS20045 or SAP1_RS04105 or SAP1_RS06840 or SAP1_RS13430 or SAP1_RS27290 or SAP1_RS07235 or SAP1_RS33720 or SAP1_RS27315 or SAP1_RS34005 or SAP1_RS36710 or SAP1_RS25995

16. acetyl-CoA C-acyltransferase (decanoyl-CoA) (r) (ACACT5r), EC 2.3.1.9
   Decanoyl-CoA (n-C10:0CoA) + Acetyl-CoA <=> Coenzyme A + 3-Oxododecanoyl-CoA  (cytoplasm)
   Genes: SAP1_RS08925 or SAP1_RS30200 or SAP1_RS18210 or SAP1_RS11745 or SAP1_RS36190 or SAP1_RS08535 or SAP1_RS14895 or SAP1_RS07410 or SAP1_RS31995 or SAP1_RS30200 or SAP1_RS36190 or SAP1_RS08535 or SAP1_RS14895 or SAP1_RS07410 or SAP1_RS31995

17. 3-hydroxyacyl-CoA dehydrogenase (3-oxododecanoyl-CoA) (HACD5), EC 1.1.1.211, 1.1.1.35
   H+ + 3-Oxododecanoyl-CoA + Nicotinamide adenine dinucleotide - reduced <=> (S)-3-Hydroxydodecanoyl-CoA + Nicotinamide adenine dinucleotide  (cytoplasm)
   Genes: SAP1_RS08920 or SAP1_RS22615 or SAP1_RS34750 or SAP1_RS11750 or SAP1_RS10095 or SAP1_RS14965

18. 3-hydroxyacyl-CoA dehydratase (3-hydroxydodecanoyl-CoA) (ECOAH5), EC 4.2.1.17, 4.2.1.74
   (S)-3-Hydroxydodecanoyl-CoA <=> H2O + trans-Dodec-2-enoyl-CoA  (cytoplasm)
   Genes: SAP1_RS08920 or SAP1_RS22615 or SAP1_RS34750 or SAP1_RS11750 or SAP1_RS10095 or SAP1_RS14965

19. acyl-CoA dehydrogenase (dodecanoyl-CoA) (ACOAD5f), EC 1.3.3.6, 1.3.8.7, 1.3.8.8
   Dodecanoyl-CoA (n-C12:0CoA) + Flavin adenine dinucleotide oxidized <=> Flavin adenine dinucleotide reduced + trans-Dodec-2-enoyl-CoA  (cytoplasm)
   Genes: SAP1_RS10125 or SAP1_RS34075 or SAP1_RS07395 or SAP1_RS34005 or SAP1_RS35640 or SAP1_RS10125 or SAP1_RS20045 or SAP1_RS04105 or SAP1_RS06840 or SAP1_RS13430 or SAP1_RS27290 or SAP1_RS07235 or SAP1_RS33720 or SAP1_RS27315 or SAP1_RS34005 or SAP1_RS36710 or SAP1_RS25995

20. acetyl-CoA C-acyltransferase (dodecanoyl-CoA) (r) (ACACT6r), EC 2.3.1.16, 2.3.1.9
   Acetyl-CoA + Dodecanoyl-CoA (n-C12:0CoA) <=> 3-Oxotetradecanoyl-CoA + Coenzyme A  (cytoplasm)
   Genes: SAP1_RS08925 or SAP1_RS30200 or SAP1_RS18210 or SAP1_RS11745 or SAP1_RS36190 or SAP1_RS08535 or SAP1_RS14895 or SAP1_RS07410 or SAP1_RS31995 or SAP1_RS30200 or SAP1_RS36190 or SAP1_RS08535 or SAP1_RS14895 or SAP1_RS07410 or SAP1_RS31995

21. 3-hydroxyacyl-CoA dehydrogenase (3-oxotetradecanoyl-CoA) (HACD6), EC 1.1.1.211, 1.1.1.35
   Nicotinamide adenine dinucleotide - reduced + 3-Oxotetradecanoyl-CoA + H+ <=> (S)-3-Hydroxytetradecanoyl-CoA + Nicotinamide adenine dinucleotide  (cytoplasm)
   Genes: SAP1_RS08920 or SAP1_RS22615 or SAP1_RS34750 or SAP1_RS11750 or SAP1_RS10095 or SAP1_RS14965

22. 3-hydroxyacyl-CoA dehydratase (3-hydroxytetradecanoyl-CoA) (ECOAH6), EC 4.2.1.17, 4.2.1.74
   (S)-3-Hydroxytetradecanoyl-CoA <=> trans-Tetradec-2-enoyl-CoA + H2O  (cytoplasm)
   Genes: SAP1_RS08920 or SAP1_RS22615 or SAP1_RS34750 or SAP1_RS11750 or SAP1_RS10095 or SAP1_RS14965

23. acyl-CoA dehydrogenase (tetradecanoyl-CoA) (ACOAD6f), EC 1.3.3.6, 1.3.8.7, 1.3.8.8
   Tetradecanoyl-CoA (n-C14:0CoA) + Flavin adenine dinucleotide oxidized <=> Flavin adenine dinucleotide reduced + trans-Tetradec-2-enoyl-CoA  (cytoplasm)
   Genes: SAP1_RS10125 or SAP1_RS34075 or SAP1_RS07395 or SAP1_RS34005 or SAP1_RS35640 or SAP1_RS10125 or SAP1_RS20045 or SAP1_RS04105 or SAP1_RS06840 or SAP1_RS13430 or SAP1_RS27290 or SAP1_RS07235 or SAP1_RS33720 or SAP1_RS27315 or SAP1_RS34005 or SAP1_RS36710 or SAP1_RS25995

24. 3-cis-2-trans-enoyl-CoA isomerase (CTECOAI6), EC 5.3.3.8
   Tetradecenoyl-CoA (n-C14:1CoA) <=> trans-Tetradec-2-enoyl-CoA  (cytoplasm)
   Genes: SAP1_RS08920 or SAP1_RS22615 or SAP1_RS34750 or SAP1_RS11750 or SAP1_RS10095 or SAP1_RS14965

25. acetyl-CoA C-acyltransferase (tetradecanoyl-CoA) (r) (ACACT7r), EC 2.3.1.155, 2.3.1.16, 2.3.1.9
   Acetyl-CoA + Tetradecanoyl-CoA (n-C14:0CoA) <=> Coenzyme A + 3-Oxohexadecanoyl-CoA  (cytoplasm)
   Genes: SAP1_RS08925 or SAP1_RS30200 or SAP1_RS18210 or SAP1_RS11745 or SAP1_RS36190 or SAP1_RS08535 or SAP1_RS14895 or SAP1_RS07410 or SAP1_RS31995 or SAP1_RS30200 or SAP1_RS36190 or SAP1_RS08535 or SAP1_RS14895 or SAP1_RS07410 or SAP1_RS31995

26. 3-hydroxyacyl-CoA dehydrogenase (3-oxohexadecanoyl-CoA) (HACD7), EC 1.1.1.211, 1.1.1.35
   H+ + Nicotinamide adenine dinucleotide - reduced + 3-Oxohexadecanoyl-CoA <=> (S)-3-Hydroxyhexadecanoyl-CoA + Nicotinamide adenine dinucleotide  (cytoplasm)
   Genes: SAP1_RS08920 or SAP1_RS22615 or SAP1_RS34750 or SAP1_RS11750 or SAP1_RS10095 or SAP1_RS14965

27. 3-hydroxyacyl-CoA dehydratase (3-hydroxyhexadecanoyl-CoA) (ECOAH7), EC 4.2.1.17, 4.2.1.74
   (S)-3-Hydroxyhexadecanoyl-CoA <=> trans-Hexadec-2-enoyl-CoA + H2O  (cytoplasm)
   Genes: SAP1_RS08920 or SAP1_RS22615 or SAP1_RS34750 or SAP1_RS11750 or SAP1_RS10095 or SAP1_RS14965

28. acyl-CoA dehydrogenase (hexadecanoyl-CoA) (ACOAD7f), EC 1.3.3.6, 1.3.8.7, 1.3.8.8
   Flavin adenine dinucleotide oxidized + Palmitoyl-CoA (n-C16:0CoA) <=> Flavin adenine dinucleotide reduced + trans-Hexadec-2-enoyl-CoA  (cytoplasm)
   Genes: SAP1_RS10125 or SAP1_RS34075 or SAP1_RS07395 or SAP1_RS34005 or SAP1_RS35640 or SAP1_RS10125 or SAP1_RS20045 or SAP1_RS04105 or SAP1_RS06840 or SAP1_RS13430 or SAP1_RS27290 or SAP1_RS07235 or SAP1_RS33720 or SAP1_RS27315 or SAP1_RS34005 or SAP1_RS36710 or SAP1_RS25995

29. 3-cis-2-trans-enoyl-CoA isomerase (CTECOAI7), EC 5.3.3.8
   Hexadecenoyl-CoA (n-C16:1CoA) <=> trans-Hexadec-2-enoyl-CoA  (cytoplasm)
   Genes: SAP1_RS08920 or SAP1_RS22615 or SAP1_RS34750 or SAP1_RS11750 or SAP1_RS10095 or SAP1_RS14965

30. acetyl-CoA carboxylase (ACCOAC), EC 6.4.1.2
   ATP + Acetyl-CoA + Bicarbonate => H+ + Phosphate + ADP + Malonyl-CoA  (cytoplasm)
   Genes: SAP1_RS29600 or SAP1_RS20050 or SAP1_RS34505 or SAP1_RS17330 or SAP1_RS27300

31. Malonyl-CoA-ACP transacylase (MCOATA), EC 2.3.1.-, 2.3.1.0, 2.3.1.39
   Malonyl-CoA + acyl carrier protein <=> Malonyl-[acyl-carrier protein] + Coenzyme A  (cytoplasm)
   Genes: (SAP1_RS29920 and SAP1_RS29910) or SCO0549 or SCO1267 or SCO1272

32. beta-ketoacyl-ACP synthase (KAS14), EC 2.3.1.-, 2.3.1.179, 2.3.1.180
   H+ + Acetyl-ACP + Malonyl-[acyl-carrier protein] => CO2 + acyl carrier protein + Acetoacetyl-ACP  (cytoplasm)
   Genes: SAP1_RS14805 or SAP1_RS12450 or SAP1_RS29905 or SAP1_RS18985 or SAP1_RS15360 or SAP1_RS12025 or SAP1_RS14805 or SAP1_RS14810 or SAP1_RS18960 or SAP1_RS12450 or SAP1_RS29905 or SAP1_RS18985 or SAP1_RS12445 or SAP1_RS15360 or SAP1_RS12025 or SAP1_RS00960

33. 2-Methyl-butanoyl-CoA-ACP transacylase (2MBCOATA)
   acyl carrier protein + 2-Methylbutanoyl-CoA <=> Ante-isovaleryl-ACP (ante-iso-C5:0ACP) + Coenzyme A  (cytoplasm)
   Genes: SAP1_RS29915 or SAP1_RS09690 or SAP1_RS12015 or SAP1_RS03555 or (SAP1_RS29910 and SAP1_RS29915 and SAP1_RS09690 and SAP1_RS12015 and SAP1_RS03555) or SCO0549 or SCO1267 or SCO1272

34. Acetyl-CoA ACP transacylase (ACOATA), EC 2.3.1.-, 2.3.1.179, 2.3.1.180
   acyl carrier protein + Acetyl-CoA <=> Acetyl-ACP + Coenzyme A  (cytoplasm)
   Genes: SAP1_RS29915 or SAP1_RS09690 or SAP1_RS12015 or SAP1_RS03555 or (SAP1_RS29910 and SAP1_RS29915 and SAP1_RS09690 and SAP1_RS12015 and SAP1_RS03555) or SCO0549 or SCO1267 or SCO1272

35. Butyryl-CoA-ACP transacylase (BCOATA)
   Butanoyl-CoA + acyl carrier protein <=> Butyryl-ACP (n-C4:0ACP) + Coenzyme A  (cytoplasm)
   Genes: SAP1_RS29915 or SAP1_RS09690 or SAP1_RS12015 or SAP1_RS03555 or (SAP1_RS29910 and SAP1_RS29915 and SAP1_RS09690 and SAP1_RS12015 and SAP1_RS03555) or SCO0549 or SCO1267 or SCO1272

36. Isobutiryl-CoA-ACP transacylase (IBCOATA)
   acyl carrier protein + Isobutyryl-CoA <=> Isobutyryl-ACP (iso-C4:0ACP) + Coenzyme A  (cytoplasm)
   Genes: SAP1_RS29915 or SAP1_RS09690 or SAP1_RS12015 or SAP1_RS03555 or (SAP1_RS29910 and SAP1_RS29915 and SAP1_RS09690 and SAP1_RS12015 and SAP1_RS03555) or SCO0549 or SCO1267 or SCO1272

37. Isovaleryl-CoA-ACP transacylase (IVCOATA)
   Isovaleryl-CoA + acyl carrier protein <=> Coenzyme A + Isovaleryl-ACP (iso-C5:0ACP)  (cytoplasm)
   Genes: SAP1_RS29915 or SAP1_RS09690 or SAP1_RS12015 or SAP1_RS03555 or (SAP1_RS29910 and SAP1_RS29915 and SAP1_RS09690 and SAP1_RS12015 and SAP1_RS03555) or SCO0549 or SCO1267 or SCO1272

38. Propionyl-CoA-ACP transacylase (PCOATA)
   Propanoyl-CoA + acyl carrier protein <=> Propionyl-ACP (n-C3:0ACP) + Coenzyme A  (cytoplasm)
   Genes: SAP1_RS29915 or SAP1_RS09690 or SAP1_RS12015 or SAP1_RS03555 or (SAP1_RS29910 and SAP1_RS29915 and SAP1_RS09690 and SAP1_RS12015 and SAP1_RS03555) or SCO0549 or SCO1267 or SCO1272

39. beta-ketoacyl-ACP synthase (2) (KAS15), EC 2.3.1.180
   H+ + Acetyl-CoA + Malonyl-[acyl-carrier protein] => CO2 + Coenzyme A + Acetoacetyl-ACP  (cytoplasm)
   Genes: SAP1_RS29915 or SAP1_RS09690 or SAP1_RS12015 or SAP1_RS03555 or (SAP1_RS29910 and SAP1_RS29915 and SAP1_RS09690 and SAP1_RS12015 and SAP1_RS03555) or SCO0549 or SCO1267 or SCO1272

40. Malonyl-ACP decarboxylase (MACPD), EC 2.3.1, 4.1.1.87
   Malonyl-[acyl-carrier protein] + H+ => Acetyl-ACP + CO2  (cytoplasm)
   Genes: SAP1_RS14805 or SAP1_RS12450 or SAP1_RS29905 or SAP1_RS18985 or SAP1_RS15360 or SAP1_RS12025

41. acyl-CoA dehydrogenase (butanoyl-CoA) (ACOAD1f), EC 1.3.3.6, 1.3.8.1, 1.3.8.7
   Flavin adenine dinucleotide oxidized + Butanoyl-CoA <=> Flavin adenine dinucleotide reduced + Crotonoyl-CoA  (cytoplasm)
   Genes: SAP1_RS10125 or SAP1_RS34075 or SAP1_RS07395 or SAP1_RS34005 or SAP1_RS35640 or SAP1_RS10125 or SAP1_RS20045 or SAP1_RS04105 or SAP1_RS06840 or SAP1_RS13430 or SAP1_RS27290 or SAP1_RS07235 or SAP1_RS33720 or SAP1_RS27315 or SAP1_RS34005 or SAP1_RS36710 or SAP1_RS25995

42. acyl-CoA dehydrogenase (octadecanoyl-CoA) (ACOAD8f)
   Stearoyl-CoA (n-C18:0CoA) + Flavin adenine dinucleotide oxidized <=> Flavin adenine dinucleotide reduced + trans-Octadec-2-enoyl-CoA  (cytoplasm)
   Genes: SAP1_RS10125 or SAP1_RS34075 or SAP1_RS07395 or SAP1_RS34005 or SAP1_RS35640 or SAP1_RS10125 or SAP1_RS20045 or SAP1_RS04105 or SAP1_RS06840 or SAP1_RS13430 or SAP1_RS27290 or SAP1_RS07235 or SAP1_RS33720 or SAP1_RS27315 or SAP1_RS34005 or SAP1_RS36710 or SAP1_RS25995

43. 3-cis-2-trans-enoyl-CoA isomerase (CTECOAI8), EC 5.3.3.8
   Octadecenoyl-CoA (n-C18:1CoA) <=> trans-Octadec-2-enoyl-CoA  (cytoplasm)
   Genes: SAP1_RS08920 or SAP1_RS22615 or SAP1_RS34750 or SAP1_RS11750 or SAP1_RS10095 or SAP1_RS14965

44. 3-hydroxyacyl-CoA dehydratase (3-hydroxyoctadecanoyl-CoA) (ECOAH8), EC 4.2.1.134, 4.2.1.17
   (S)-3-Hydroxyoctadecanoyl-CoA <=> trans-Octadec-2-enoyl-CoA + H2O  (cytoplasm)
   Genes: SAP1_RS08920 or SAP1_RS22615 or SAP1_RS34750 or SAP1_RS11750 or SAP1_RS10095 or SAP1_RS14965

45. 3-hydroxyacyl-CoA dehydrogenase (3-oxooctadecanoyl-CoA) (HACD8), EC 1.1.1.35
   H+ + Nicotinamide adenine dinucleotide - reduced + 3-Oxooctadecanoyl-CoA <=> (S)-3-Hydroxyoctadecanoyl-CoA + Nicotinamide adenine dinucleotide  (cytoplasm)
   Genes: SAP1_RS08920 or SAP1_RS22615 or SAP1_RS34750 or SAP1_RS11750 or SAP1_RS10095 or SAP1_RS14965

Genes: SAP1_RS29915, SAP1_RS09690, SAP1_RS12015, SAP1_RS03555, SAP1_RS29910, SCO0549, SCO1267, SCO1272, SAP1_RS08925, SAP1_RS30200, SAP1_RS18210, SAP1_RS11745, SAP1_RS36190, SAP1_RS08535, SAP1_RS14895, SAP1_RS07410, SAP1_RS31995, SAP1_RS29600, SAP1_RS20050, SAP1_RS34505, SAP1_RS17330, SAP1_RS27300, SAP1_RS10125, SAP1_RS34075, SAP1_RS07395, SAP1_RS34005, SAP1_RS35640, SAP1_RS20045, SAP1_RS04105, SAP1_RS06840, SAP1_RS13430, SAP1_RS27290, SAP1_RS07235, SAP1_RS33720, SAP1_RS27315, SAP1_RS36710, SAP1_RS25995, SAP1_RS08920, SAP1_RS22615, SAP1_RS34750, SAP1_RS11750, SAP1_RS10095, SAP1_RS14965, SAP1_RS14805, SAP1_RS12450, SAP1_RS29905, SAP1_RS18985, SAP1_RS15360, SAP1_RS12025, SAP1_RS14810, SAP1_RS18960, SAP1_RS12445, SAP1_RS00960, SAP1_RS29920